De Novo Triacylglycerol Biosynthesis TG(18:3(6Z,9Z,12Z)/20:0/20:3(8Z,11Z,14Z)) (SMP0075672, PW076688)

Organism: Bos taurus
Category: Metabolic

Reactions:
1. NADH + Dihydroxyacetone phosphate + Hydrogen Ion => NAD + Glycerol 3-phosphate; catalysed by Glycerol-3-phosphate dehydrogenase [NAD(+)], cytoplasmic (GPD1)
2. gamma-Linolenoyl-CoA + Glycerol 3-phosphate => Coenzyme A + LPA(18:3(6Z,9Z,12Z)/0:0); catalysed by Dihydroxyacetone phosphate acyltransferase (GNPAT)
3. Transport: LPA(18:3(6Z,9Z,12Z)/0:0) [Mitochondrial Outer Membrane] => LPA(18:3(6Z,9Z,12Z)/0:0) [Endoplasmic Reticulum Membrane]
4. Eicosanoyl-CoA + LPA(18:3(6Z,9Z,12Z)/0:0) => Coenzyme A + PA(18:3(6Z,9Z,12Z)/20:0); catalysed by 1-acyl-sn-glycerol-3-phosphate acyltransferase alpha (AGPAT1)
5. Water + PA(18:3(6Z,9Z,12Z)/20:0) => DG(18:3(6Z,9Z,12Z)/20:0/0:0) + Phosphate; catalysed by Lipin 1 (LPIN1)
6. DG(18:3(6Z,9Z,12Z)/20:0/0:0) + Dihomo-gamma-Linolenoyl-CoA => Coenzyme A + TG(18:3(6Z,9Z,12Z)/20:0/20:3(8Z,11Z,14Z)); catalysed by Diacylglycerol O-acyltransferase 1 (DGAT1)

Linked pathways:
Glycolysis via Dihydroxyacetone phosphate

Proteins:
Glycerol-3-phosphate dehydrogenase [NAD(+)], cytoplasmic (GPD1, Q5EA88); Dihydroxyacetone phosphate acyltransferase (GNPAT, A4IF87); Lipin 1 (LPIN1, E1BPE8); Diacylglycerol O-acyltransferase 1 (DGAT1, Q8MK44); 1-acyl-sn-glycerol-3-phosphate acyltransferase alpha (AGPAT1, Q95JH2)

Metabolites:
Coenzyme A; DG(18:3(6Z,9Z,12Z)/20:0/0:0); Dihomo-gamma-Linolenoyl-CoA; Dihydroxyacetone phosphate; Eicosanoyl-CoA; Glycerol 3-phosphate; Hydrogen Ion; LPA(18:3(6Z,9Z,12Z)/0:0); NAD; NADH; PA(18:3(6Z,9Z,12Z)/20:0); Phosphate; TG(18:3(6Z,9Z,12Z)/20:0/20:3(8Z,11Z,14Z)); Water; gamma-Linolenoyl-CoA

Summary:
A triglyceride (TG, triacylglycerol, TAG, or triacylglyceride) is an ester derived from glycerol and three fatty acids. Triglycerides are the main constituents of body fat in humans and other animals, as well as vegetable fat. They are also present in the blood to enable the bidirectional transference of adipose fat and blood glucose from the liver, and are a major component of human skin oils (Wikipedia). De novo biosynthesis of triglycerides is also known as the phosphatidic acid pathway, and it is mainly associated with the liver and adipose tissue. All membrane-localized enzymes are coloured dark green in the image. First, dihydroxyacetone phosphate (or glycerone phosphate) from glycolysis is used by the cytosolic enzyme glycerol-3-phosphate dehydrogenase [NAD(+)] to synthesize sn-glycerol 3-phosphate. Second, the mitochondrial outer membrane enzyme glycerol-3-phosphate acyltransferase esterifies an acyl-group to the sn-1 position of sn-glycerol 3-phosphate to form 1-acyl-sn-glycerol 3-phosphate (lysophosphatidic acid or LPA). The next three steps are localized to the endoplasmic reticulum membrane. The enzyme 1-acyl-sn-glycerol-3-phosphate acyltransferase converts LPA into phosphatidic acid (1,2-diacyl-sn-glycerol 3-phosphate) by esterifying an acyl-group to the sn-2 position of the glycerol backbone. Next, magnesium-dependent phosphatidate phosphatase catalyzes the conversion of phosphatidic acid into diacylglycerol. Last, the enzyme diacylglycerol O-acyltransferase synthesizes triacylglycerol from diacylglycerol and a fatty acyl-CoA.